A KEGG organism pathway
Organism: Achromobacter xylosoxidans NCTC10807 (Prokaryotes > Bacteria > Betaproteobacteria > Achromobacter)
The steps and any description are KEGG's general ones. This genome's genes are matched to them by orthology.

Genes:
  secY (ERS451415_06114): preprotein translocase subunit SecY [K03076]
  secE (ERS451415_06165): Preprotein translocase subunit SecE [K03073]
  secG (ERS451415_01296): Preprotein translocase band 1 subunit [K03075]
  secD (ERS451415_04991): preprotein translocase subunit SecD [K03072]
  secF (ERS451415_04992): preprotein translocase subunit SecF [K03074]
  yajC (ERS451415_04990): preprotein translocase subunit YajC [K03210]
  yidC (ERS451415_06212): Oxa1Ec [K03217]
  secA (ERS451415_00814): preprotein translocase subunit SecA [K03070; EC 7.4.2.8]
  secB (ERS451415_05843): Protein-export protein secB [K03071]
  ffh (ERS451415_05525): p48 [K03106; EC 3.6.5.4]
  ftsY (ERS451415_05336): Cell division protein FtsY homolog [K03110]
  arsA (ERS451415_05752): Arsenical pump-driving ATPase [K01551; EC 7.3.2.7, 7.3.-.-]
  tatA (ERS451415_00186): Sec-independent protein translocase protein TatA [K03116]
  tatB (ERS451415_00185): Sec-independent protein translocase protein TatB [K03117]
  tatC (ERS451415_00184): Sec-independent protein translocase protein TatC [K03118]
  lepB (ERS451415_01461): Signal peptidase I [K03100; EC 3.4.21.89]
  lspA_1 (ERS451415_01067): Lipoprotein signal peptidase [K03101; EC 3.4.23.36]
  lspA_2 (ERS451415_03881): Lipoprotein signal peptidase [K03101; EC 3.4.23.36]

This pathway is Protein export - Achromobacter xylosoxidans NCTC10807.
KEGG pathway axx03060
Class: Genetic Information Processing > Folding, sorting and degradation

The protein export is the active transport of proteins from the cytoplasm to the exterior of the cell, or to the periplasmic compartment in Gram-negative bacteria. The sec dependent pathway is the general protein export system that transports newly synthesized proteins into or across the cell membrane. The translocation channel is formed from a conserved trimeric membrane protein complex, called the Sec61/SecY complex. The twin-arginine translocation (Tat) pathway is another protein transport system that transports folded proteins in bacteria, archaea, and chloroplasts. Many Tat systems comprise three functionally different membrane proteins, TatA, TatB, and TatC, but TatA and TatE seem to have overlapping functions, with TatA having by far the more important role.
